CMP-8-amino-3,8-dideoxy-D-manno-octulosonate biosynthesis in an organism or community that the file does not name
Subsystem of output_orthofinder_from_IAI1 (PaulineGHG/aucomana), a genome-scale metabolic model of an organism or community that the file does not name. It holds 3 reactions and 4 genes.

reaction | equation | compartment | EC | gene rule | PMID
DARAB5PISOM-RXN: D-arabinose 5-phosphate isomerase | aldehydo-D-arabinose 5-phosphate <=> D-ribulose 5-phosphate | cytosol | - | EC042_3487 | -
KDO-8PSYNTH-RXN: 3-deoxy-D-manno-octulosonate 8-phosphate synthase | D-arabinofuranose 5-phosphate + phosphoenolpyruvate + H2O => 3-deoxy-D-manno-octulosonate 8-phosphate + phosphate | cytosol | - | (EC042_2017) or (EC042_1272) | -
KDO-8PPHOSPHAT-RXN: 3-deoxy-D-manno-octulosonate 8-phosphate phosphatase | 3-deoxy-D-manno-octulosonate 8-phosphate + H2O => 3-deoxy-α-D-manno-2-octulosonate + phosphate | cytosol | - | EC042_3488 | -